lane122s000524_shovill (franciscozorrilla/soil_auxo): Murein Recycling
Organism: an organism or community that the file does not name
31 reactions and 14 genes.
The model file names no subsystems; reactions are grouped by the subsystem or pathway that their identifiers have in BiGG, VMH, KEGG or MetaCyc, so a group may be only a fragment of its pathway.

1. Murein D,D-endopeptidase (murein4px4px4p) (periplasm) (MDDEP4pp)
   H2O + Three disacharide linked murein units (tetrapeptide crosslinked tetrapeptide (A2pm->D-ala) & tetrapeptide corsslinked tetrapeptide (A2pm->D-ala)) (middle of chain) → Three disacharide linked murein units (tetrapeptide crosslinked tetrapeptide (A2pm->D-ala), one uncrosslinked tetrapaptide) (middle of chain)  (periplasm)
   MetaNetX MNXR143211

2. Murein lytic transglycosylase (murein4px4p4p) (periplasm) (MLTGY4pp)
   Three disacharide linked murein units (tetrapeptide crosslinked tetrapeptide (A2pm->D-ala), one uncrosslinked tetrapaptide) (middle of chain) → N-Acetyl-D-glucosamine(anhydrous)N-Acetylmuramyl-tetrapeptide + Two disacharide linked murein units, tetrapeptide corsslinked tetrapeptide (A2pm->D-ala) (middle of chain)  (periplasm)
   Genes: contig00001_275
   MetaNetX MNXR143248

3. N-Acetyl-D-glucosamine(anhydrous)N-Acetylmuramyl-tetrapeptide amidase (periplasm) (AGM4PApp)
   N-Acetyl-D-glucosamine(anhydrous)N-Acetylmuramyl-tetrapeptide + H2O → L-alanine-D-glutamate-meso-2,6-diaminoheptanedioate-D-alanine + N-Acetyl-D-glucosamine(anhydrous)N-Acetylmuramic acid  (periplasm)
   Genes: contig00006_268 or contig00011_2
   MetaNetX MNXR95546

4. Tetrapeptide (LalaDgluMdapDala) transport via ABC system (periplasm) (4PEPTabcpp)
   L-alanine-D-glutamate-meso-2,6-diaminoheptanedioate-D-alanine [periplasm] + ATP [cytosol] + H2O [cytosol] → L-alanine-D-glutamate-meso-2,6-diaminoheptanedioate-D-alanine [cytosol] + ADP [cytosol] + H+ [cytosol] + Phosphate [cytosol]
   Genes: contig00005_403 and contig00016_25
   MetaNetX MNXR95050

5. Tetrapeptide L,D-carboxypeptidase (4PCP)
   L-alanine-D-glutamate-meso-2,6-diaminoheptanedioate-D-alanine + H2O → L-alanine-D-glutamate-meso-2,6-diaminoheptanedioate + D-Alanine  (cytosol)
   Genes: contig00012_148
   MetaNetX MNXR95049

6. L-alanyl-gamma-D-glutamyl-meso-diaminopimelate hydrolase (LADGMDH)
   L-alanine-D-glutamate-meso-2,6-diaminoheptanedioate + H2O → Meso-2,6-Diaminoheptanedioate + L-alanine-D-glutamate  (cytosol)
   MetaNetX MNXR101002

7. L-alanyl-gamma-glutamate epimerase (ALAGLUE), EC 5.1.1.20
   L-alanine-D-glutamate ⇌ L-alanine-L-glutamate  (cytosol)
   Genes: contig00004_258
   Rhea 28394, 28395; KEGG R10938; MetaNetX MNXR95690

8. L-alanyl-gamma-L-glutamate peptidase (LALGP), EC 3.4.13.18
   L-alanine-L-glutamate + H2O → L-Alanine + L-Glutamate  (cytosol)
   Genes: contig00001_1017
   Rhea 29335, 29336; MetaNetX MNXR101011

9. UDP-N-acetylmuramate:L-alanyl-gamma-D-glutamyl-meso-diaminopimelate ligase (UM3PL)
   L-alanine-D-glutamate-meso-2,6-diaminoheptanedioate + ATP + UDP-N-acetylmuramate → ADP + H+ + Phosphate + UDP-N-acetylmuramoyl-L-alanyl-D-gamma-glutamyl-meso-2,6-diaminopimelate  (cytosol)
   MetaNetX MNXR143440

10. UDP-N-acetylmuramate:L-alanyl-gamma-D-glutamyl-meso-diaminopimelate-D-alanine ligase (UM4PL)
   L-alanine-D-glutamate-meso-2,6-diaminoheptanedioate-D-alanine + ATP + UDP-N-acetylmuramate → ADP + H+ + Phosphate + UDP-N-acetylmuramoyl-L-alanyl-D-gamma-glutamyl-meso-2,6-diaminopimelate-D-alanine  (cytosol)
   MetaNetX MNXR143441

11. UDP-N-acetylmuramoyl-L-alanyl-D-gamma-glutamyl-meso-2,6-diaminopimelate-D-alanine L,D-carboxypeptidase (UM4PCP)
   H2O + UDP-N-acetylmuramoyl-L-alanyl-D-gamma-glutamyl-meso-2,6-diaminopimelate-D-alanine → D-Alanine + UDP-N-acetylmuramoyl-L-alanyl-D-gamma-glutamyl-meso-2,6-diaminopimelate  (cytosol)
   Genes: contig00012_148
   MetaNetX MNXR105116

12. GlcNAc-anhMurNAc tetrapeptide transport in via proton symport (periplasm) (AGM4Pt2pp)
   N-Acetyl-D-glucosamine(anhydrous)N-Acetylmuramyl-tetrapeptide [periplasm] + H+ [periplasm] → N-Acetyl-D-glucosamine(anhydrous)N-Acetylmuramyl-tetrapeptide [cytosol] + H+ [cytosol]
   MetaNetX MNXR95549

13. N-Acetyl-D-glucosamine(anhydrous)N-Acetylmuramyl-tetrapeptide amidase (AGM4PA)
   N-Acetyl-D-glucosamine(anhydrous)N-Acetylmuramyl-tetrapeptide + H2O → L-alanine-D-glutamate-meso-2,6-diaminoheptanedioate-D-alanine + N-Acetyl-D-glucosamine(anhydrous)N-Acetylmuramic acid  (cytosol)
   Genes: contig00006_268
   MetaNetX MNXR95546

14. N-Acetyl-D-glucosamine(anhydrous)N-Acetylmuramyl beta -1,4-N-acetylglucosaminidase (AGMH)
   N-Acetyl-D-glucosamine(anhydrous)N-Acetylmuramic acid + H2O → N-Acetyl-D-glucosamine + 1,6-anhydrous-N-Acetylmuramate  (cytosol)
   Genes: contig00005_376
   MetaNetX MNXR95550

15. N-acetylglucosamine kinase (ACGAMK), EC 2.7.1.59
   N-Acetyl-D-glucosamine + ATP → N-Acetyl-D-glucosamine 6-phosphate + ADP + H+  (cytosol)
   Rhea 17417, 17418; KEGG R01201; MetaNetX MNXR95249

16. 1,6-anhydrous-N-Acetylmuramate kinase (ANHMK)
   1,6-anhydrous-N-Acetylmuramate + ATP + H2O → N-acetylmuramate 6-phosphate + ADP + H+  (cytosol)
   Genes: contig00001_985
   MetaNetX MNXR95840

17. N-Acetyl-D-glucosamine(anhydrous)N-Acetylmuramyl-tetrapeptide L,D-carboxypeptidase (AGM4PCP)
   N-Acetyl-D-glucosamine(anhydrous)N-Acetylmuramyl-tetrapeptide + H2O → D-Alanine + N-Acetyl-D-glucosamine(anhydrous)N-Acetylmuramyl-tripeptide  (cytosol)
   Genes: contig00012_148
   MetaNetX MNXR95547

18. N-Acetyl-D-glucosamine(anhydrous)N-Acetylmuramyl-tripeptide amidase (AGM3PA)
   N-Acetyl-D-glucosamine(anhydrous)N-Acetylmuramyl-tripeptide + H2O → L-alanine-D-glutamate-meso-2,6-diaminoheptanedioate + N-Acetyl-D-glucosamine(anhydrous)N-Acetylmuramic acid  (cytosol)
   Genes: contig00006_268
   MetaNetX MNXR95543

19. N-Acetyl-D-glucosamine(anhydrous)N-Acetylmuramyl-tripeptide beta -1,4-N-acetylglucosaminidase (AGM3PH)
   N-Acetyl-D-glucosamine(anhydrous)N-Acetylmuramyl-tripeptide + H2O → N-Acetyl-D-glucosamine + 1,6-anhydrous-N-Acetylmuramyl-tripeptide  (cytosol)
   Genes: contig00005_376
   MetaNetX MNXR95544

20. Anhydrous-N-Acetylmuramyl-tripeptide amidase (AM3PA)
   1,6-anhydrous-N-Acetylmuramyl-tripeptide + H2O → L-alanine-D-glutamate-meso-2,6-diaminoheptanedioate + 1,6-anhydrous-N-Acetylmuramate  (cytosol)
   Genes: contig00006_268
   MetaNetX MNXR95792

21. N-Acetyl-D-glucosamine(anhydrous)N-Acetylmuramyl-tetrapeptide beta -1,4-N-acetylglucosaminidase (AGM4PH)
   N-Acetyl-D-glucosamine(anhydrous)N-Acetylmuramyl-tetrapeptide + H2O → N-Acetyl-D-glucosamine + 1,6-anhydrous-N-Acetylmuramyl-tetrapeptide  (cytosol)
   Genes: contig00005_376
   MetaNetX MNXR95548

22. Anhydrous-N-Acetylmuramyl-tetrapeptide amidase (AM4PA)
   1,6-anhydrous-N-Acetylmuramyl-tetrapeptide + H2O → L-alanine-D-glutamate-meso-2,6-diaminoheptanedioate-D-alanine + 1,6-anhydrous-N-Acetylmuramate  (cytosol)
   Genes: contig00006_268
   MetaNetX MNXR95793

23. Anhydrous-N-Acetylmuramyl-tetrapeptide L,D-carboxypeptidase (AM4PCP)
   1,6-anhydrous-N-Acetylmuramyl-tetrapeptide + H2O → D-Alanine + 1,6-anhydrous-N-Acetylmuramyl-tripeptide  (cytosol)
   Genes: contig00012_148
   MetaNetX MNXR95794

24. Murein D,D-endopeptidase (murein4px4p) (periplasm) (MDDEP1pp)
   H2O + Two disacharide linked murein units, tetrapeptide corsslinked tetrapeptide (A2pm->D-ala) (middle of chain) → Two linked disacharide tetrapeptide murein units (uncrosslinked, middle of chain)  (periplasm)
   MetaNetX MNXR143210

25. Murein lytic transglycosylase (murein4p4p) (periplasm) (MLTGY1pp)
   Two linked disacharide tetrapeptide murein units (uncrosslinked, middle of chain) → 2 N-Acetyl-D-glucosamine(anhydrous)N-Acetylmuramyl-tetrapeptide  (periplasm)
   Genes: contig00001_275
   MetaNetX MNXR143245

26. Murein L,D-endopeptidase (murein5px3p) (periplasm) (MLDEP2pp)
   H2O + Two disacharide linked murein units, pentapeptide corsslinked tripeptide (A2pm->A2pm) (middle of chain) → Two linked disacharide pentapeptide and tripeptide murein units (uncrosslinked, middle of chain)  (periplasm)
   Genes: contig00001_41 or contig00001_89 or contig00002_50 or contig00006_287
   MetaNetX MNXR143243

27. Murein lytic transglycosylase (murein4p3p) (periplasm) (MLTGY2pp)
   Two linked disacharide tetrapeptide and tripeptide murein units (uncrosslinked, middle of chain) → N-Acetyl-D-glucosamine(anhydrous)N-Acetylmuramyl-tripeptide + N-Acetyl-D-glucosamine(anhydrous)N-Acetylmuramyl-tetrapeptide  (periplasm)
   Genes: contig00001_275
   MetaNetX MNXR143246

28. N-Acetyl-D-glucosamine(anhydrous)N-Acetylmuramyl-tripeptide amidase (periplasm) (AGM3PApp)
   N-Acetyl-D-glucosamine(anhydrous)N-Acetylmuramyl-tripeptide + H2O → L-alanine-D-glutamate-meso-2,6-diaminoheptanedioate + N-Acetyl-D-glucosamine(anhydrous)N-Acetylmuramic acid  (periplasm)
   Genes: contig00006_268 or contig00011_2
   MetaNetX MNXR95543

29. Tripeptide (LalaDgluMdap) transport via ABC system (periplasm) (3PEPTabcpp)
   L-alanine-D-glutamate-meso-2,6-diaminoheptanedioate [periplasm] + ATP [cytosol] + H2O [cytosol] → L-alanine-D-glutamate-meso-2,6-diaminoheptanedioate [cytosol] + ADP [cytosol] + H+ [cytosol] + Phosphate [cytosol]
   Genes: contig00005_403 and contig00016_25
   MetaNetX MNXR94970

30. GlcNAc-anhMurNAc tripeptide transport in via proton symport (periplasm) (AGM3Pt2pp)
   N-Acetyl-D-glucosamine(anhydrous)N-Acetylmuramyl-tripeptide [periplasm] + H+ [periplasm] → N-Acetyl-D-glucosamine(anhydrous)N-Acetylmuramyl-tripeptide [cytosol] + H+ [cytosol]
   MetaNetX MNXR95545

31. Murein lytic transglycosylase (murein3p3p) (periplasm) (MLTGY3pp)
   Two linked disacharide tripeptide murein units (uncrosslinked, middle of chain) → 2 N-Acetyl-D-glucosamine(anhydrous)N-Acetylmuramyl-tripeptide  (periplasm)
   Genes: contig00001_275
   MetaNetX MNXR143247